One subsystem of Escherichia coli str. K-12 substr. MG1655 merged with RP_model_1_1 (brsynth/rptools), a genome-scale metabolic model of Escherichia coli K-12: 5 reactions and 6 genes.
The model file names no subsystems; reactions are grouped by the subsystem or pathway that their identifiers have in BiGG, VMH, KEGG or MetaCyc, so a group may be only a fragment of its pathway.

1. R81D004DA, EC 1.2.1.38
   2-acetamido-5-oxopentanoate + NADP(+) + phosphate <-> H(+) + N-acetyl-L-gamma-glutamyl phosphate(3-) + NADPH  (cytoplasm)
   Genes: ARGC_ECOLI

2. RA8F9802D, EC 2.6.1.11
   2-acetamido-5-oxopentanoate + L-glutamate <-> 2-oxoglutarate + N(2)-acetyl-L-ornithine  (cytoplasm)
   Genes: ARGD_ECOLI or ASTC_ECOLI

3. RE11D7E70, EC 3.5.1.14, 3.5.1.16
   H2O + N(2)-acetyl-L-ornithine -> acetate + L-ornithine  (cytoplasm)
   Genes: ARGE_ECOLI

4. RC8DE5C28, EC 2.3.1.1
   acetyl-CoA + L-glutamate -> H(+) + CoA + N-acetyl-L-glutamate(2-)  (cytoplasm)
   Genes: ARGA_ECOLI

5. RE6ED2E76, EC 2.7.2.8
   ATP + N-acetyl-L-glutamate(2-) -> N-acetyl-L-gamma-glutamyl phosphate(3-) + ADP  (cytoplasm)
   Genes: ARGB_ECOLI

Subsystem: seed:Arginine Biosynthesis extended/Glutamate to Arginine